778_or_mb1_mdr_rdr_dp_mb2_lib_bz_fix (JorgeAEP/JorgeEspejel_MasterThesis): Fatty acid activation
Organism: an organism or community that the file does not name
7 reactions and 2 genes.
The model file names no subsystems; reactions are grouped by the subsystem or pathway that their identifiers have in BiGG, VMH, KEGG or MetaCyc, so a group may be only a fragment of its pathway.

1. Fatty acid  CoA ligase  hexadecanoate (FACOAL160), EC 6.2.1.3
   ATP + CoA + Hexadecanoate (n-C16:0) => AMP + Palmitoyl-CoA (n-C16:0CoA) + Diphosphate  (cytosol)
   Genes: CMBLPF_00507 or CMBLPF_03755

2. Fatty acid  CoA ligase  hexadecenoate (FACOAL161)
   ATP + CoA + Hexadecenoate (n-C16:1) => AMP + Hexadecenoyl-CoA (n-C16:1CoA) + Diphosphate  (cytosol)
   Genes: CMBLPF_00507 or CMBLPF_03755

3. Fatty acid  CoA ligase  octadecanoate (FACOAL180), EC 6.2.1.3
   ATP + CoA + Octadecanoate (n-C18:0) => AMP + Diphosphate + Stearoyl-CoA (n-C18:0CoA)  (cytosol)
   Genes: CMBLPF_00507

4. Fatty acid  CoA ligase  octadecenoate (FACOAL181)
   ATP + CoA + Octadecenoate (n-C18:1) => AMP + Octadecenoyl-CoA (n-C18:1CoA) + Diphosphate  (cytosol)
   Genes: CMBLPF_00507 or CMBLPF_03755

5. Fatty-acid--CoA ligase (FACOAL1812)
   ATP + CoA + Vaccenic acid => AMP + Diphosphate + Vaccenyl coenzyme A  (cytosol)
   Genes: CMBLPF_00507

6. Linoleic acid:CoA ligase (AMP-forming) (FACOAL1821), EC 6.2.1.3
   ATP + CoA + Linoleic acid (all cis C18:2) n-6 => AMP + Linoleic coenzyme A + Diphosphate  (cytosol)
   Genes: CMBLPF_00507

7. Fatty-acid--CoA ligase (octanoate) (FACOAL80), EC 6.2.1.3
   ATP + CoA + Octanoate (n-C8:0) => AMP + Octanoyl-CoA (n-C8:0CoA) + Diphosphate  (cytosol)
   Genes: CMBLPF_00507